A KEGG organism pathway
Organism: Haemophilus influenzae 723 (Prokaryotes > Bacteria > other Gammaproteobacteria > Haemophilus)
Genes are placed on KEGG's reference pathway by orthology. The organism may not use every step.

## Genes
* nth (NTHI723_01777): Endonuclease III [K10773; EC 3.2.2.-, 4.2.99.18]
* ung (NTHI723_01699): Uracil-DNA glycosylase [K03648; EC 3.2.2.27]
* mutY (NTHI723_00853): A/G-specific adenine glycosylase [K03575; EC 3.2.2.31]
* mutM (NTHI723_00667): Formamidopyrimidine-DNA glycosylase [K10563; EC 3.2.2.23, 4.2.99.18]
* tag (NTHI723_01049): DNA-3-methyladenine glycosylase 1 [K01246; EC 3.2.2.20]
* xthA (NTHI723_01676): Exodeoxyribonuclease III [K01142; EC 3.1.11.2]
* polA (NTHI723_00753): DNA polymerase I [K02335; EC 2.7.7.7]
* recJ (NTHI723_00433): Single-stranded-DNA-specific exonuclease recJ [K07462; EC 3.1.-.-]
* ligA_2 (NTHI723_00539): DNA ligase [K01972; EC 6.5.1.2]

The pathway described above: Base excision repair - Haemophilus influenzae 723
KEGG pathway hix03410
Class: Genetic Information Processing > Replication and repair

Base excision repair (BER) is the predominant DNA damage repair pathway for the processing of small base lesions, derived from oxidation and alkylation damages. BER is normally defined as DNA repair initiated by lesion-specific DNA glycosylases and completed by either of the two sub-pathways: short-patch BER where only one nucleotide is replaced and long-patch BER where 2-13 nucleotides are replaced. Each sub-pathway of BER relies on the formation of protein complexes that assemble at the site of the DNA lesion and facilitate repair in a coordinated fashion. This process of complex formation appears to provide an increase in specificity and efficiency to the BER pathway, thereby facilitating the maintenance of genome integrity by preventing the accumulation of highly toxic repair intermediates.
